One subsystem of DF (cumbof/muODE), a genome-scale metabolic model of an organism or community that the file does not name: 3 reactions and 2 genes.

- D-Ribulose5-phosphate ⇌ D-Xylulose5-phosphate in the cytosol. D-Ribulose-5-phosphate 3-epimerase (EC 5.1.3.1), encoded by CP102279_1_2138.
- Glyceraldehyde3-phosphate + Sedoheptulose7-phosphate ⇌ D-fructose-6-phosphate + D-Erythrose4-phosphate in the cytosol. sedoheptulose-7-phosphate:D-glyceraldehyde-3-phosphate glyceronetransferase (EC 2.2.1.2), encoded by CP102279_1_2747.
- L-ribulose-5-phosphate ⇌ L-Xylulose 5-phosphate in the cytosol. Ribulose Phosphate 3 Epimerase (EC 5.1.3.1), encoded by CP102279_1_2138.

Genes: CP102279_1_2138, CP102279_1_2747

Subsystem: pentose phosphate pathway (non-oxidative branch)